One subsystem of 31753 (SBRG/Pseudomonas_putida_GEMs), a genome-scale metabolic model of an organism or community that the file does not name: 21 reactions and 22 genes.
The model file names no subsystems; reactions are grouped by the subsystem or pathway that their identifiers have in BiGG, VMH, KEGG or MetaCyc, so a group may be only a fragment of its pathway.

1. Alanyl tRNA synthetase, EC 6.1.1.7
   L-Alanine + ATP + TRNA(Ala) => L-Alanyl-tRNA(Ala) + AMP + Diphosphate  (cytosol)
   Genes: PP_4474

2. Arginyl tRNA synthetase, EC 6.1.1.19
   L-Arginine + ATP + TRNA(Arg) => AMP + L-Arginyl-tRNA(Arg) + Diphosphate  (cytosol)
   Genes: PP_5089

3. Aspartyl tRNA synthetase, EC 6.1.1.12
   L-Aspartate + ATP + TRNA(Asp) => AMP + L-Aspartyl-tRNA(Asp) + Diphosphate  (cytosol)
   Genes: PP_1213

4. Cysteinyl tRNA synthetase, EC 6.1.1.16
   ATP + L-Cysteine + TRNA(Cys) => AMP + L-Cysteinyl-tRNA(Cys) + Diphosphate  (cytosol)
   Genes: PP_2905

5. Glutaminyl tRNA synthetase, EC 6.1.1.18
   ATP + L-Glutamine + TRNA(Gln) => AMP + L-Glutaminyl-tRNA(Gln) + Diphosphate  (cytosol)
   Genes: PP_2904

6. Glycyl tRNA synthetase, EC 6.1.1.14
   ATP + Glycine + TRNA(Gly) => AMP + Glycyl-tRNA(Gly) + Diphosphate  (cytosol)
   Genes: PP_0060 and PP_0061

7. Histidyl tRNA synthetase, EC 6.1.1.21
   ATP + L-Histidine + TRNA(His) => AMP + L-Histidyl-tRNA(His) + Diphosphate  (cytosol)
   Genes: PP_0854

8. Isoleucyl tRNA synthetase, EC 6.1.1.5
   ATP + L-Isoleucine + TRNA(Ile) => AMP + L-Isoleucyl-tRNA(Ile) + Diphosphate  (cytosol)
   Genes: PP_0603

9. Leucyl tRNA synthetase, EC 6.1.1.4
   ATP + L-Leucine + TRNA(Leu) => AMP + L-Leucyl-tRNA(Leu) + Diphosphate  (cytosol)
   Genes: PP_4794

10. Lysyl tRNA synthetase, EC 6.1.1.6
   ATP + L-Lysine + TRNA(Lys) => AMP + L-Lysine-tRNA (Lys) + Diphosphate  (cytosol)
   Genes: PP_1496

11. Methionyl tRNA synthetase, EC 6.1.1.10
   ATP + L-Methionine + TRNA(Met) => AMP + L-Methionyl-tRNA (Met) + Diphosphate  (cytosol)
   Genes: PP_1097

12. Methionyl tRNA formyltransferase, EC 2.1.2.9
   10-Formyltetrahydrofolate + L-Methionyl-tRNA (Met) => N-Formylmethionyl-tRNA + H+ + 5,6,7,8-Tetrahydrofolate  (cytosol)
   Genes: PP_0067

13. Phenylalanyl tRNA synthetase, EC 6.1.1.20
   ATP + L-Phenylalanine + TRNA(Phe) => AMP + L-Phenylalanyl-tRNA(Phe) + Diphosphate  (cytosol)
   Genes: PP_2469 and PP_2470

14. Prolyl tRNA synthetase, EC 6.1.1.15
   ATP + L-Proline + TRNA(Pro) => AMP + Diphosphate + L-Prolyl-tRNA(Pro)  (cytosol)
   Genes: PP_1205

15. Seryl tRNA synthetase, EC 6.1.1.11
   ATP + L-Serine + TRNA(Ser) => AMP + Diphosphate + L-Seryl-tRNA(Ser)  (cytosol)
   Genes: PP_4000

16. Seryl tRNA synthetase selenocystein, EC 6.1.1.11
   ATP + L-Serine + TRNA(SeCys) => AMP + Diphosphate + L-Seryl-tRNA(Sec)  (cytosol)
   Genes: PP_4000

17. selenocysteine synthase, EC 2.9.1.1
   Selenophosphate + L-Seryl-tRNA(Sec) => H+ + Phosphate + L-Selenocysteinyl-tRNA(Sec)  (cytosol)
   Genes: selA

18. Threonyl tRNA synthetase, EC 6.1.1.3
   ATP + L-Threonine + TRNA(Thr) => AMP + Diphosphate + L-Threonyl-tRNA(Thr)  (cytosol)
   Genes: PP_2465

19. Tryptophanyl tRNA synthetase, EC 6.1.1.2
   ATP + TRNA(Trp) + L-Tryptophan => AMP + Diphosphate + L-Tryptophanyl-tRNA(Trp)  (cytosol)
   Genes: PP_1311

20. tyrosyl tRNA synthetase, EC 6.1.1.1
   ATP + TRNA(Tyr) + L-Tyrosine => AMP + Diphosphate + L-Tyrosyl-tRNA(Tyr)  (cytosol)
   Genes: PP_0436

21. Valyl tRNA synthetase, EC 6.1.1.9
   ATP + TRNA(Val) + L-Valine => AMP + Diphosphate + L-Valyl-tRNA(Val)  (cytosol)
   Genes: PP_0977

Genes: PP_4474, PP_5089, PP_1213, PP_2905, PP_0067, PP_2904, PP_0060, PP_0061, PP_0854, PP_0603, PP_4794, PP_1496, PP_1097, PP_2469, PP_2470, PP_1205, selA, PP_4000, PP_2465, PP_1311, PP_0436, PP_0977

Subsystem: tRNA charging